Beta oxidation of even-chain fatty acids (mitochondrial) in Homo sapiens
Subsystem of blankName (saracardoso/Metabolic_Models), a genome-scale metabolic model of Homo sapiens. It holds 59 reactions and 13 genes.

- docosanoyl-CoA + FAD => (2E)-docosenoyl-CoA + FADH2 in the mitochondria. MAR03107 (EC 1.3.8.7, 1.3.8.8, 1.3.8.9, 1.3.99.-), encoded by ACADVL or ACADL or ACADM or ACAD9.
- (2E)-docosenoyl-CoA + H2O => 3-hydroxydocosanoyl-CoA in the mitochondria. MAR03108 (EC 4.2.1.17), encoded by HADHA and EHHADH and ECHS1.
- 3-hydroxydocosanoyl-CoA + NAD+ => 3-oxodocosanoyl-CoA + H+ + NADH in the mitochondria. MAR03109 (EC 1.1.1.35, 1.1.1.211), encoded by HSD17B10 and HADHA and HADH.
- 3-oxodocosanoyl-CoA + CoA => acetyl-CoA + eicosanoyl-CoA in the mitochondria. MAR03110 (EC 2.3.1.16, 1.1.1.211), encoded by HADHA and HADHB and ACAA2.
- eicosanoyl-CoA + FAD => (2E)-eicosenoyl-CoA + FADH2 in the mitochondria. MAR03111 (EC 1.3.8.7, 1.3.8.8, 1.3.8.9, 1.3.99.-), encoded by ACADVL or ACADL or ACADM or ACAD9.
- (2E)-eicosenoyl-CoA + H2O => 3-hydroxyeicosanoyl-CoA in the mitochondria. MAR03112 (EC 4.2.1.17), encoded by HADHA and EHHADH and ECHS1.
- 3-hydroxyeicosanoyl-CoA + NAD+ => 3-oxoeicosanoyl-CoA + H+ + NADH in the mitochondria. MAR03113 (EC 1.1.1.35, 1.1.1.211), encoded by HSD17B10 and HADHA and HADH.
- 3-oxoeicosanoyl-CoA + CoA => acetyl-CoA + stearoyl-CoA in the mitochondria. MAR03114 (EC 2.3.1.16, 1.1.1.211), encoded by HADHA and HADHB and ACAA2.
- FAD + stearoyl-CoA => (2E)-octadecenoyl-CoA + FADH2 in the mitochondria. MAR03115 (EC 1.3.8.7, 1.3.8.8, 1.3.8.9, 1.3.99.-), encoded by ACADVL or ACADL or ACADM or ACAD9.
- (2E)-octadecenoyl-CoA + H2O => 3-hydroxyoctadecanoyl-CoA in the mitochondria. MAR03116 (EC 4.2.1.17), encoded by HADHA and EHHADH and ECHS1.
- 3-hydroxyoctadecanoyl-CoA + NAD+ => 3-oxooctadecanoyl-CoA + H+ + NADH in the mitochondria. MAR03117 (EC 1.1.1.35, 1.1.1.211), encoded by HSD17B10 and HADHA and HADH.
- 3-oxooctadecanoyl-CoA + CoA => acetyl-CoA + palmitoyl-CoA in the mitochondria. MAR03118 (EC 2.3.1.16, 1.1.1.211), encoded by HADHA and HADHB and ACAA2.
- FAD + palmitoyl-CoA => (2E)-hexadecenoyl-CoA + FADH2 in the mitochondria. MAR03121 (EC 1.3.8.7, 1.3.8.8, 1.3.8.9, 1.3.99.-), encoded by ACADVL or ACADL or ACADM or ACAD9. PMID 13295225, 1540149. Closed in the default model.
- (2E)-hexadecenoyl-CoA + H2O => (S)-3-hydroxyhexadecanoyl-CoA in the mitochondria. MAR03122 (EC 4.2.1.17), encoded by HADHA and EHHADH and ECHS1. PMID 8012501, 8188243, 1550553.
- (S)-3-hydroxyhexadecanoyl-CoA + NAD+ => 3-oxopalmitoyl-CoA + H+ + NADH in the mitochondria. MAR03123 (EC 1.1.1.35, 1.1.1.211), encoded by HSD17B10 and HADHA and HADH. PMID 10231530, 10329704, 1550553, 1651711, 7150615, 8188243, 8687463, 9553139.
- 3-oxopalmitoyl-CoA + CoA => acetyl-CoA + myristoyl-CoA in the mitochondria. MAR03125 (EC 2.3.1.16, 1.1.1.211), encoded by HADHA and HADHB and ACAA2. PMID 10706581, 1121274, 1679347, 3194209, 6378901, 8241273.
- FAD + myristoyl-CoA => (2E)-tetradecenoyl-CoA + FADH2 in the mitochondria. MAR03128 (EC 1.3.8.7, 1.3.8.8, 1.3.8.9, 1.3.99.-), encoded by ACADVL or ACADL or ACADM or ACAD9. PMID 13295225, 1540149. Closed in the default model.
- (2E)-tetradecenoyl-CoA + H2O => (S)-3-hydroxytetradecanoyl-CoA in the mitochondria. MAR03129 (EC 4.2.1.17), encoded by HADHA and EHHADH and ECHS1. PMID 8012501, 8188243, 1550553.
- (S)-3-hydroxytetradecanoyl-CoA + NAD+ => 3-oxotetradecanoyl-CoA + H+ + NADH in the mitochondria. MAR03130 (EC 1.1.1.35, 1.1.1.211), encoded by HSD17B10 and HADHA and HADH. PMID 10231530, 10329704, 1550553, 1651711, 7150615, 8188243, 8687463, 9553139, 1550553.
- 3-oxotetradecanoyl-CoA + CoA => acetyl-CoA + lauroyl-CoA in the mitochondria. MAR03132 (EC 2.3.1.16, 1.1.1.211), encoded by HADHA and HADHB and ACAA2. PMID 1121274, 1679347, 3194209, 6378901, 8241273, 1550553.
- FAD + lauroyl-CoA => (2E)-dodecenoyl-CoA + FADH2 in the mitochondria. MAR03135 (EC 1.3.8.7, 1.3.8.8, 1.3.8.9, 1.3.99.-), encoded by ACADVL or ACADL or ACADM or ACAD9. PMID 13295225, 1540149. Closed in the default model.
- (2E)-dodecenoyl-CoA + H2O => (S)-3-hydroxydodecanoyl-CoA in the mitochondria. MAR03136 (EC 4.2.1.17), encoded by HADHA and EHHADH and ECHS1. PMID 8012501, 8188243, 13295248.
- (S)-3-hydroxydodecanoyl-CoA + NAD+ => 3-oxododecanoyl-CoA + H+ + NADH in the mitochondria. MAR03137 (EC 1.1.1.35, 1.1.1.211), encoded by HSD17B10 and HADHA and HADH. PMID 10231530, 10329704, 1550553, 1651711, 7150615, 8188243, 8687463, 9553139, 8687463.
- 3-oxododecanoyl-CoA + CoA => acetyl-CoA + decanoyl-CoA in the mitochondria. MAR03139 (EC 2.3.1.16, 1.1.1.211), encoded by HADHA and HADHB and ACAA2. PMID 1121274, 1679347, 3194209, 6378901, 8241273, 1550553.
- decanoyl-CoA + FAD => (2E)-decenoyl-CoA + FADH2 in the mitochondria. MAR03142 (EC 1.3.8.7, 1.3.99.-), encoded by ACADM or ACAD9. PMID 13295225, 3597357. Closed in the default model.
- (2E)-decenoyl-CoA + H2O => (S)-hydroxydecanoyl-CoA in the mitochondria. MAR03143 (EC 4.2.1.17), encoded by HADHA and EHHADH and ECHS1. PMID 8012501, 8188243, 13295248.
- (S)-hydroxydecanoyl-CoA + NAD+ => 3-oxodecanoyl-CoA + H+ + NADH in the mitochondria. MAR03144 (EC 1.1.1.35, 1.1.1.211), encoded by HSD17B10 and HADHA and HADH. PMID 10231530, 10329704, 1550553, 1651711, 7150615, 8188243, 8687463, 9553139, 8687463.
- 3-oxodecanoyl-CoA + CoA => acetyl-CoA + octanoyl-CoA in the mitochondria. MAR03146 (EC 2.3.1.16, 1.1.1.211), encoded by HADHA and HADHB and ACAA2. PMID 1121274, 1679347, 3194209, 6378901, 8241273, 1550553.
- FAD + octanoyl-CoA => (2E)-octenoyl-CoA + FADH2 in the mitochondria. MAR03149 (EC 1.3.8.7, 1.3.99.-), encoded by ACADM or ACAD9. PMID 13295225, 3597357. Closed in the default model.
- (2E)-octenoyl-CoA + H2O => (S)-hydroxyoctanoyl-CoA in the mitochondria. MAR03150 (EC 4.2.1.17), encoded by HADHA and EHHADH and ECHS1. PMID 8012501, 8188243, 13295248.
- (S)-hydroxyoctanoyl-CoA + NAD+ => 3-oxooctanoyl-CoA + H+ + NADH in the mitochondria. MAR03151 (EC 1.1.1.35, 1.1.1.211), encoded by HSD17B10 and HADHA and HADH. PMID 10231530, 10329704, 1550553, 1651711, 7150615, 8188243, 8687463, 9553139, 8687463.
- 3-oxooctanoyl-CoA + CoA => acetyl-CoA + hexanoyl-CoA in the mitochondria. MAR03153 (EC 2.3.1.16, 1.1.1.211), encoded by HADHA and HADHB and ACAA2. PMID 1121274, 1679347, 3194209, 6378901, 8241273, 1550553.
- FAD + hexanoyl-CoA => (2E)-hexenoyl-CoA + FADH2 in the mitochondria. MAR03156 (EC 1.3.8.5), encoded by ACADSB. PMID 13295225, 3597357. Closed in the default model.
- (2E)-hexenoyl-CoA + H2O => (S)-hydroxyhexanoyl-CoA in the mitochondria. MAR03157 (EC 4.2.1.17), encoded by HADHA and EHHADH and ECHS1. PMID 8012501, 8188243, 13295248.
- (S)-hydroxyhexanoyl-CoA + NAD+ => 3-oxohexanoyl-CoA + H+ + NADH in the mitochondria. MAR03158 (EC 1.1.1.35, 1.1.1.211), encoded by HSD17B10 and HADHA and HADH. PMID 10231530, 10329704, 1550553, 1651711, 7150615, 8188243, 8687463, 9553139, 8687463.
- 3-oxohexanoyl-CoA + CoA => acetyl-CoA + butyryl-CoA in the mitochondria. MAR03160 (EC 2.3.1.16, 1.1.1.211), encoded by HADHA and HADHB and ACAA2. PMID 10806397, 1121274, 1679347, 1735445, 1979337, 2048733, 3194209, 6378901, 8241273, 1550553.
- (9E)-tetradecenoyl-CoA + 6 CoA + 5 FAD + 6 H2O + 6 NAD+ => 7 acetyl-CoA + 5 FADH2 + 6 H+ + 6 NADH in the mitochondria. MAR03398 (EC 4.2.1.17, 1.1.1.35, 1.1.1.211, 1.3.8.7, 1.3.8.8, 1.3.8.9, 2.3.1.16), encoded by ACAA1 or HSD17B10 or ACADVL or HADHA or ACADL or ACADM or ECHS1 or HADHB or HADH or ACAA2 or ACAD9.
- (13Z)-octadecenoyl-CoA + 8 CoA + 7 FAD + 8 H2O + 8 NAD+ => 9 acetyl-CoA + 7 FADH2 + 8 H+ + 8 NADH in the mitochondria. MAR03406 (EC 4.2.1.17, 1.1.1.35, 1.1.1.211, 1.3.8.7, 1.3.8.8, 1.3.8.9, 2.3.1.16), encoded by ACAA1 or HSD17B10 or ACADVL or HADHA or ACADL or ACADM or ECHS1 or HADHB or HADH or ACAA2 or ACAD9.
- (9E)-octadecenoyl-CoA + 8 CoA + 7 FAD + 8 H2O + 8 NAD+ => 9 acetyl-CoA + 7 FADH2 + 8 H+ + 8 NADH in the mitochondria. MAR03407 (EC 4.2.1.17, 1.1.1.35, 1.1.1.211, 1.3.8.7, 1.3.8.8, 1.3.8.9, 2.3.1.16), encoded by ACAA1 or HSD17B10 or ACADVL or HADHA or ACADL or ACADM or ECHS1 or HADHB or HADH or ACAA2 or ACAD9.
- (7Z)-octadecenoyl-CoA + 8 CoA + 7 FAD + 8 H2O + 8 NAD+ => 9 acetyl-CoA + 7 FADH2 + 8 H+ + 8 NADH in the mitochondria. MAR03408 (EC 4.2.1.17, 1.1.1.35, 1.1.1.211, 1.3.8.7, 1.3.8.8, 1.3.8.9, 2.3.1.16), encoded by ACAA1 or HSD17B10 or ACADVL or HADHA or ACADL or ACADM or ECHS1 or HADHB or HADH or ACAA2 or ACAD9.
- (6Z,9Z)-octadecadienoyl-CoA + 8 CoA + 6 FAD + 8 H2O + 8 NAD+ => 9 acetyl-CoA + 6 FADH2 + 8 H+ + 8 NADH in the mitochondria. MAR03409 (EC 4.2.1.17, 1.1.1.35, 1.1.1.211, 1.3.8.7, 1.3.8.8, 1.3.8.9, 2.3.1.16), encoded by ACAA1 or HSD17B10 or ACADVL or HADHA or ACADL or ACADM or ECHS1 or HADHB or HADH or ACAA2 or ACAD9. Closed in the default model.
- 9-eicosenoyl-CoA + 9 CoA + 8 FAD + 9 H2O + 9 NAD+ => 10 acetyl-CoA + 8 FADH2 + 9 H+ + 9 NADH in the mitochondria. MAR03411 (EC 4.2.1.17, 1.1.1.35, 1.1.1.211, 1.3.8.7, 1.3.8.8, 1.3.8.9, 2.3.1.16), encoded by ACAA1 or HSD17B10 or ACADVL or HADHA or ACADL or ACADM or ECHS1 or HADHB or HADH or ACAA2 or ACAD9.
- (8Z,11Z)-eicosadienoyl-CoA + 9 CoA + 7 FAD + 9 H2O + 9 NAD+ => 10 acetyl-CoA + 7 FADH2 + 9 H+ + 9 NADH in the mitochondria. MAR03413 (EC 4.2.1.17, 1.1.1.35, 1.1.1.211, 1.3.8.7, 1.3.8.8, 1.3.8.9, 2.3.1.16), encoded by ACAA1 or HSD17B10 or ACADVL or HADHA or ACADL or ACADM or ECHS1 or HADHB or HADH or ACAA2 or ACAD9.
- (5Z,8Z,11Z)-eicosatrienoyl-CoA + 9 CoA + 6 FAD + 9 H2O + 9 NAD+ => 10 acetyl-CoA + 6 FADH2 + 9 H+ + 9 NADH in the mitochondria. MAR03414 (EC 4.2.1.17, 1.1.1.35, 1.1.1.211, 1.3.8.7, 1.3.8.8, 1.3.8.9, 2.3.1.16), encoded by ACAA1 or HSD17B10 or ACADVL or HADHA or ACADL or ACADM or ECHS1 or HADHB or HADH or ACAA2 or ACAD9.
- (11Z)-docosenoyl-CoA + 10 CoA + 9 FAD + 10 H2O + 10 NAD+ => 11 acetyl-CoA + 9 FADH2 + 10 H+ + 10 NADH in the mitochondria. MAR03416 (EC 4.2.1.17, 1.1.1.35, 1.1.1.211, 1.3.8.7, 1.3.8.8, 1.3.8.9, 2.3.1.16), encoded by ACAA1 or HSD17B10 or ACADVL or HADHA or ACADL or ACADM or ECHS1 or HADHB or HADH or ACAA2 or ACAD9.
- (7Z,10Z,13Z,16Z)-docosatetraenoyl-CoA + 10 CoA + 6 FAD + 10 H2O + 10 NAD+ => 11 acetyl-CoA + 6 FADH2 + 10 H+ + 10 NADH in the mitochondria. MAR03421 (EC 4.2.1.17, 1.1.1.35, 1.1.1.211, 1.3.8.7, 1.3.8.8, 1.3.8.9, 2.3.1.16), encoded by ACAA1 or HSD17B10 or ACADVL or HADHA or ACADL or ACADM or ECHS1 or HADHB or HADH or ACAA2 or ACAD9. Closed in the default model.
- (4Z,7Z,10Z,13Z,16Z)-docosapentaenoyl-CoA + 10 CoA + 5 FAD + 10 H2O + 10 NAD+ => 11 acetyl-CoA + 5 FADH2 + 10 H+ + 10 NADH in the mitochondria. MAR03422 (EC 4.2.1.17, 1.1.1.35, 1.1.1.211, 1.3.8.7, 1.3.8.8, 1.3.8.9, 2.3.1.16), encoded by ACAA1 or HSD17B10 or ACADVL or HADHA or ACADL or ACADM or ECHS1 or HADHB or HADH or ACAA2 or ACAD9. Closed in the default model.
- (11Z,14Z)-eicosadienoyl-CoA + 9 CoA + 7 FAD + 9 H2O + 9 NAD+ => 10 acetyl-CoA + 7 FADH2 + 9 H+ + 9 NADH in the mitochondria. MAR03423 (EC 4.2.1.17, 1.1.1.35, 1.1.1.211, 1.3.8.7, 1.3.8.8, 1.3.8.9, 2.3.1.16), encoded by ACAA1 or HSD17B10 or ACADVL or HADHA or ACADL or ACADM or ECHS1 or HADHB or HADH or ACAA2 or ACAD9.
- (13Z,16Z)-docosadienoyl-CoA + 10 CoA + 8 FAD + 10 H2O + 10 NAD+ => 11 acetyl-CoA + 8 FADH2 + 10 H+ + 10 NADH in the mitochondria. MAR03424 (EC 4.2.1.17, 1.1.1.35, 1.1.1.211, 1.3.8.7, 1.3.8.8, 1.3.8.9, 2.3.1.16), encoded by ACAA1 or HSD17B10 or ACADVL or HADHA or ACADL or ACADM or ECHS1 or HADHB or HADH or ACAA2 or ACAD9.
- 10,13,16-docosatrienoyl-CoA + 10 CoA + 7 FAD + 10 H2O + 10 NAD+ => 11 acetyl-CoA + 7 FADH2 + 10 H+ + 10 NADH in the mitochondria. MAR03425 (EC 4.2.1.17, 1.1.1.35, 1.1.1.211, 1.3.8.7, 1.3.8.8, 1.3.8.9, 2.3.1.16), encoded by ACAA1 or HSD17B10 or ACADVL or HADHA or ACADL or ACADM or ECHS1 or HADHB or HADH or ACAA2 or ACAD9.
- 8 CoA + 5 FAD + 8 H2O + linolenoyl-CoA + 8 NAD+ => 9 acetyl-CoA + 5 FADH2 + 8 H+ + 8 NADH in the mitochondria. MAR03426 (EC 4.2.1.17, 1.1.1.35, 1.1.1.211, 1.3.8.7, 1.3.8.8, 1.3.8.9, 2.3.1.16), encoded by ACAA1 or HSD17B10 or ACADVL or HADHA or ACADL or ACADM or ECHS1 or HADHB or HADH or ACAA2 or ACAD9. Closed in the default model.
- (6Z,9Z,12Z,15Z)-octadecatetraenoyl-CoA + 8 CoA + 4 FAD + 8 H2O + 8 NAD+ => 9 acetyl-CoA + 4 FADH2 + 8 H+ + 8 NADH in the mitochondria. MAR09719 (EC 4.2.1.17, 1.1.1.35, 1.1.1.211, 1.3.8.7, 1.3.8.8, 1.3.8.9, 2.3.1.16), encoded by ACAA1 or HSD17B10 or ACADVL or HADHA or ACADL or ACADM or ECHS1 or HADHB or HADH or ACAA2 or ACAD9. Closed in the default model.
- (8Z,11Z,14Z,17Z)-eicosatetraenoyl-CoA + 9 CoA + 5 FAD + 9 H2O + 9 NAD+ => 10 acetyl-CoA + 5 FADH2 + 9 H+ + 9 NADH in the mitochondria. MAR03427 (EC 4.2.1.17, 1.1.1.35, 1.1.1.211, 1.3.8.7, 1.3.8.8, 1.3.8.9, 2.3.1.16), encoded by ACAA1 or HSD17B10 or ACADVL or HADHA or ACADL or ACADM or ECHS1 or HADHB or HADH or ACAA2 or ACAD9. Closed in the default model.
- (5Z,8Z,11Z,14Z,17Z)-eicosapentaenoyl-CoA + 9 CoA + 4 FAD + 9 H2O + 9 NAD+ => 10 acetyl-CoA + 4 FADH2 + 9 H+ + 9 NADH in the mitochondria. MAR03428 (EC 4.2.1.17, 1.1.1.35, 1.1.1.211, 1.3.8.7, 1.3.8.8, 1.3.8.9, 2.3.1.16), encoded by ACAA1 or HSD17B10 or ACADVL or HADHA or ACADL or ACADM or ECHS1 or HADHB or HADH or ACAA2 or ACAD9. Closed in the default model.
- (7Z,10Z,13Z,16Z,19Z)-docosapentaenoyl-CoA + 10 CoA + 5 FAD + 10 H2O + 10 NAD+ => 11 acetyl-CoA + 5 FADH2 + 10 H+ + 10 NADH in the mitochondria. MAR03429 (EC 4.2.1.17, 1.1.1.35, 1.1.1.211, 1.3.8.7, 1.3.8.8, 1.3.8.9, 2.3.1.16), encoded by ACAA1 or HSD17B10 or ACADVL or HADHA or ACADL or ACADM or ECHS1 or HADHB or HADH or ACAA2 or ACAD9.
- (4Z,7Z,10Z,13Z,16Z,19Z)-docosahexaenoyl-CoA + 10 CoA + 4 FAD + 10 H2O + 10 NAD+ => 11 acetyl-CoA + 4 FADH2 + 10 H+ + 10 NADH in the mitochondria. MAR03430 (EC 4.2.1.17, 1.1.1.35, 1.1.1.211, 1.3.8.7, 1.3.8.8, 1.3.8.9, 2.3.1.16), encoded by ACAA1 or HSD17B10 or ACADVL or HADHA or ACADL or ACADM or ECHS1 or HADHB or HADH or ACAA2 or ACAD9. Closed in the default model.
- (11Z,14Z,17Z)-eicosatrienoyl-CoA + 9 CoA + 6 FAD + 9 H2O + 9 NAD+ => 10 acetyl-CoA + 6 FADH2 + 9 H+ + 9 NADH in the mitochondria. MAR03431 (EC 4.2.1.17, 1.1.1.35, 1.1.1.211, 1.3.8.7, 1.3.8.8, 1.3.8.9, 2.3.1.16), encoded by ACAA1 or HSD17B10 or ACADVL or HADHA or ACADL or ACADM or ECHS1 or HADHB or HADH or ACAA2 or ACAD9.
- 13,16,19-docosatrienoyl-CoA + 10 CoA + 7 FAD + 10 H2O + 10 NAD+ => 11 acetyl-CoA + 7 FADH2 + 10 H+ + 10 NADH in the mitochondria. MAR03432 (EC 4.2.1.17, 1.1.1.35, 1.1.1.211, 1.3.8.7, 1.3.8.8, 1.3.8.9, 2.3.1.16), encoded by ACAA1 or HSD17B10 or ACADVL or HADHA or ACADL or ACADM or ECHS1 or HADHB or HADH or ACAA2 or ACAD9.
- 10,13,16,19-docosatetraenoyl-CoA + 10 CoA + 6 FAD + 10 H2O + 10 NAD+ => 11 acetyl-CoA + 6 FADH2 + 10 H+ + 10 NADH in the mitochondria. MAR03433 (EC 4.2.1.17, 1.1.1.35, 1.1.1.211, 1.3.8.7, 1.3.8.8, 1.3.8.9, 2.3.1.16), encoded by ACAA1 or HSD17B10 or ACADVL or HADHA or ACADL or ACADM or ECHS1 or HADHB or HADH or ACAA2 or ACAD9.

Genes: ACADVL, ACADL, ACADM, ACAD9, HADHA, EHHADH, ECHS1, HSD17B10, HADH, HADHB, ACAA2, ACADSB, ACAA1